A KEGG organism pathway
Organism: Geobacillus sp. Y412MC61 (Prokaryotes > Bacteria > Bacilli > Geobacillus)
The steps and any description are KEGG's general ones. This genome's genes are matched to them by orthology.

[Genes]
GYMC61_R0001: 16S ribosomal RNA [K01977]
GYMC61_R0007: 16S ribosomal RNA [K01977]
GYMC61_R0023: 16S ribosomal RNA [K01977]
GYMC61_R0026: 16S ribosomal RNA [K01977]
GYMC61_R0036: 16S ribosomal RNA [K01977]
GYMC61_R0065: 16S ribosomal RNA [K01977]
GYMC61_R0069: 16S ribosomal RNA [K01977]
GYMC61_R0114: 16S ribosomal RNA [K01977]
GYMC61_R0004: 23S ribosomal RNA [K01980]
GYMC61_R0010: 23S ribosomal RNA [K01980]
GYMC61_R0024: 23S ribosomal RNA [K01980]
GYMC61_R0027: 23S ribosomal RNA [K01980]
GYMC61_R0037: 23S ribosomal RNA [K01980]
GYMC61_R0066: 23S ribosomal RNA [K01980]
GYMC61_R0070: 23S ribosomal RNA [K01980]
GYMC61_R0113: 23S ribosomal RNA [K01980]
GYMC61_R0005: 5S ribosomal RNA [K01985]
GYMC61_R0011: 5S ribosomal RNA [K01985]
GYMC61_R0014: 5S ribosomal RNA [K01985]
GYMC61_R0025: 5S ribosomal RNA [K01985]
GYMC61_R0028: 5S ribosomal RNA [K01985]
GYMC61_R0067: 5S ribosomal RNA [K01985]
GYMC61_R0068: 5S ribosomal RNA [K01985]
GYMC61_R0071: 5S ribosomal RNA [K01985]
GYMC61_R0106: 5S ribosomal RNA [K01985]
GYMC61_0455: RNA binding S1 domain protein [K02945]
GYMC61_2033: ribosomal protein S2 [K02967]
GYMC61_0113: ribosomal protein S3 [K02982]
GYMC61_0715: ribosomal protein S4 [K02986]
GYMC61_0124: ribosomal protein S5 [K02988]
GYMC61_3546: ribosomal protein S6 [K02990]
GYMC61_0103: ribosomal protein S7 [K02992]
GYMC61_0121: ribosomal protein S8 [K02994]
GYMC61_0141: ribosomal protein S9 [K02996]
GYMC61_0106: ribosomal protein S10 [K02946]
GYMC61_0133: 30S ribosomal protein S11 [K02948]
GYMC61_0102: ribosomal protein S12 [K02950]
GYMC61_0132: 30S ribosomal protein S13 [K02952]
GYMC61_0120: ribosomal protein S14 [K02954]
GYMC61_2052: ribosomal protein S15 [K02956]
GYMC61_1979: ribosomal protein S16 [K02959]
GYMC61_0116: 30S ribosomal protein S17 [K02961]
GYMC61_3544: ribosomal protein S18 [K02963]
GYMC61_0111: ribosomal protein S19 [K02965]
GYMC61_1005: ribosomal protein S20 [K02968]
GYMC61_1020: ribosomal protein S21 [K02970]
GYMC61_0095: ribosomal protein L1 [K02863]
GYMC61_0110: ribosomal protein L2 [K02886]
GYMC61_0107: 50S ribosomal protein L3 [K02906]
GYMC61_0108: ribosomal protein L4/L1e [K02926]
GYMC61_0119: ribosomal protein L5 [K02931]
GYMC61_0122: ribosomal protein L6 [K02933]
GYMC61_0101: ribosomal protein L7Ae/L30e/S12e/Gadd45 [K07590]
GYMC61_3541: ribosomal protein L9 [K02939]
GYMC61_0096: ribosomal protein L10 [K02864]
GYMC61_0094: ribosomal protein L11 [K02867]
GYMC61_0097: ribosomal protein L7/L12 [K02935]
GYMC61_0140: ribosomal protein L13 [K02871]
GYMC61_0117: ribosomal protein L14 [K02874]
GYMC61_0126: ribosomal protein L15 [K02876]
GYMC61_0114: ribosomal protein L16 [K02878]
GYMC61_0135: ribosomal protein L17 [K02879]
GYMC61_0123: ribosomal protein L18 [K02881]
GYMC61_1986: ribosomal protein L19 [K02884]
GYMC61_0800: ribosomal protein L20 [K02887]
GYMC61_0908: ribosomal protein L21 [K02888]
GYMC61_0112: ribosomal protein L22 [K02890]
GYMC61_0109: Ribosomal protein L25/L23 [K02892]
GYMC61_0118: ribosomal protein L24 [K02895]
GYMC61_0045: ribosomal 5S rRNA E-loop binding protein Ctc/L25/TL5 [K02897]
GYMC61_0910: ribosomal protein L27 [K02899]
GYMC61_1962: ribosomal protein L28 [K02902]
GYMC61_0115: ribosomal protein L29 [K02904]
GYMC61_0125: ribosomal protein L30 [K02907]
GYMC61_3438: ribosomal protein L31 [K02909]
GYMC61_1878: ribosomal protein L32 [K02911]
GYMC61_0091: ribosomal protein L33 [K02913]
GYMC61_0187: ribosomal protein L33 [K02913]
GYMC61_3562: ribosomal protein L34 [K02914]
GYMC61_0799: ribosomal protein L35 [K02916]
GYMC61_0131: ribosomal protein L36 [K02919]

Name of this pathway: Ribosome - Geobacillus sp. Y412MC61
KEGG pathway gyc03010
Class: Genetic Information Processing > Translation
